One subsystem of AGORA2 Pseudomonas stutzeri CCUG 29243, a genome-scale metabolic model of Pseudomonas stutzeri CCUG 29243, version 2.01: 15 reactions and 7 genes.
Reactions are grouped by the subsystem they have in other AGORA2 strains.

reaction | equation | compartment | EC | gene rule | PMID
8-amino-7-oxononanoate synthase | L-alanine + H+ + Pimeloyl-CoA ⇌ 8-Amino-7-oxononanoate + CO2 + CoA | cytoplasm | 2.3.1.47 | - | -
adenosylmethionine-8-amino-7-oxononanoate transaminase | 8-Amino-7-oxononanoate + S-Adenosyl-L-methionine ⇌ S-Adenosyl-4-methylthio-2-oxobutanoate + 7,8-Diaminononanoate | cytoplasm | 2.6.1.62 | 1196835.3.316.peg | -
dethiobiotin synthase | ATP + CO2 + 7,8-Diaminononanoate → ADP + Dethiobiotin + 3 H+ + phosphate | cytoplasm | 6.3.3.3 | 1196835.3.436.peg | -
Biotin synthase | S-Adenosyl-L-methionine + Dethiobiotin + Sulfur → Biotin + 5-Deoxyadenosine + H+ + L-methionine | cytoplasm | 2.8.1.6 | 1196835.3.432.peg | -
biotin-carboxyl-carrier-protein:carbon-dioxide ligase (ADP-forming) | Holocarboxylase (biotin covalent bound to Lys residue of apoC) + ATP + Bicarbonate → ADP + Carboxybiotin-carboxyl-carrier protein + H+ + phosphate | cytoplasm | - | A458_RS26070 and A458_RS26065 and A458_RS39975 and unknown gene | -
Malonyl-CoA methyltransferase BioC | S-Adenosyl-L-methionine + Malonyl-CoA → S-Adenosyl-L-homocysteine + Malonyl-CoA methyl ester | cytoplasm | 2.1.1.197 | - | -
Malonyl-CoA condensation catalyzed by FabH | H+ + Malonyl-[acyl-carrier protein] + Malonyl-CoA methyl ester → 3-ketoglutaryl-ACP methyl ester + CO2 + CoA | cytoplasm | - | - | -
3-ketoacyl-ACP-reductase (FabG) | 3-ketoglutaryl-ACP methyl ester + H+ + NADPH → 3-hydroxyglutaryl-ACP methyl ester + NADP+ | cytoplasm | - | - | -
3-hydroxyacyl-ACP-dehydratase (FabZ) | 3-hydroxyglutaryl-ACP methyl ester → Enoylglutaryl-ACP methyl ester + H2O | cytoplasm | - | - | -
Enoyl-ACP-reductase (FabI) | Enoylglutaryl-ACP methyl ester + H+ + NADPH → Glutaryl-ACP methyl ester + NADP+ | cytoplasm | - | - | -
Glutaryl-ACP condensation catalyzed by FabB or FabF | Glutaryl-ACP methyl ester + H+ + Malonyl-[acyl-carrier protein] → 3-ketopimeloyl-ACP methyl ester + acyl carrier protein + CO2 | cytoplasm | - | - | -
3-ketoacyl-ACP-reductase (FabG) | 3-ketopimeloyl-ACP methyl ester + H+ + NADPH → 3-hydroxypimeloyl-ACP methyl ester + NADP+ | cytoplasm | - | - | -
3-hydroxyacyl-ACP-dehydratase (FabZ) | 3-hydroxypimeloyl-ACP methyl ester → Enoylpimeloyl-ACP methyl ester + H2O | cytoplasm | - | - | -
Enoyl-ACP-reductase (FabI) | Enoylpimeloyl-ACP methyl ester + H+ + NADPH → NADP+ + Pimeloyl-ACP methyl ester | cytoplasm | - | - | -
Cleavage of ester from pimeloyl-ACP methyl ester (BioH) | H2O + Pimeloyl-ACP methyl ester → H+ + methanol + Pimeloyl-ACP | cytoplasm | 3.1.1.85 | 1196835.3.434_5.peg | -

Subsystem: Biotin metabolism